Glyoxylate and dicarboxylate metabolism in an organism or community that the file does not name
Subsystem of SRR9274769.asm1 (Gibbons-Lab/2021_microbiome_course_data), a genome-scale metabolic model of an organism or community that the file does not name. It holds 4 reactions and 3 genes.
The model file names no subsystems; reactions are grouped by the subsystem or pathway that their identifiers have in BiGG, VMH, KEGG or MetaCyc, so a group may be only a fragment of its pathway.

1. 2-dehydro-3-deoxy-phosphogluconate aldolase (DDPGA), EC 4.1.3.16, 4.1.3.42
   4 Hydroxy 2 oxoglutarate ⇌ Glyoxylate + Pyruvate  (cytosol)
   Rhea 18169, 18170; KEGG R00470; MetaNetX MNXR97219

2. Glyoxylate oxidase (GLXO1)
   Glyoxylate + H2O + NAD+ → 2 H+ + NADH + Oxalate  (cytosol)
   Genes: k141_24_97
   MetaNetX MNXR100304

3. Serine-glyoxilate aminotransferase (SPT_syn), EC 2.6.1.45
   Glyoxylate + L-Serine ⇌ Glycine + Hydroxypyruvate  (cytosol)
   Rhea 19125, 19126; KEGG R00588; MetaNetX MNXR104361

4. (3R)-3-Hydroxybutanoyl-CoA hydro-lyase (HBCHLR), EC 4.2.1.55
   (R)-3-Hydroxybutyryl-CoA ⇌ Crotonoyl-CoA + H2O  (cytosol)
   Genes: k141_26_168 or k141_26_169
   MetaNetX MNXR94890